# Cardiolipin Biosynthesis CL(i-12:0/i-24:0/i-16:0/i-17:0) (SMP0054805, PW055713)

Organism: Homo sapiens
Category: Disease

## Description
Cardiolipin (CL) is an important component of the inner mitochondrial membrane where it constitutes about 20% of the total lipid composition. It is essential for the optimal function of numerous enzymes that are involved in mitochondrial energy metabolism. (Wikipedia) Cardiolipin biosynthesis occurs mainly in the mitochondria, but there also exists an alternative synthesis route for CDP-diacylglycerol that takes place in the endoplasmic reticulum. This second route may supplement this pathway. All membrane-localized enzymes are coloured dark green in the image. First, dihydroxyacetone phosphate (or glycerone phosphate) from glycolysis is used by the cytosolic enzyme glycerol-3-phosphate dehydrogenase [NAD(+)] to synthesize sn-glycerol 3-phosphate. Second, the mitochondrial outer membrane enzyme glycerol-3-phosphate acyltransferase esterifies an acyl-group to the sn-1 position of sn-glycerol 3-phosphate to form 1-acyl-sn-glycerol 3-phosphate (lysophosphatidic acid or LPA). Third, the enzyme 1-acyl-sn-glycerol-3-phosphate acyltransferase converts LPA into phosphatidic acid (PA or 1,2-diacyl-sn-glycerol 3-phosphate) by esterifying an acyl-group to the sn-2 position of the glycerol backbone. PA is then transferred to the inner mitochondrial membrane to continue cardiolipin synthesis. Fourth, magnesium-dependent phosphatidate cytidylyltransferase catalyzes the conversion of PA into CDP-diacylglycerol. Fifth, CDP-diacylglycerol--glycerol-3-phosphate 3-phosphatidyltransferase synthesizes phosphatidylglycerophosphate (PGP). Sixth, phosphatidylglycerophosphatase and protein-tyrosine phosphatase dephosphorylates PGP to form phosphatidylglycerol (PG). Last, cardiolipin synthase catalyzes the synthesis of cardiolipin by transferring a phosphatidyl group from a second CDP-diacylglycerol to PG. It requires a divalent metal cation cofactor. Newly synthesized cardiolipins undergo remodeling, a process carried out by the enzyme tafazzin. A mutated tafazzin gene disrupts this post-synthetic remodeling and causes Barth syndrome (BTHS), an X-linked human disease (PMID: 16973164). BTHS patients seem to lack acyl specificity and consequently, many potential cardiolipin species can exist (PMID: 16226238).

## Proteins
Phosphatidate cytidylyltransferase 2 (CDS2, O95674); Cardiolipin synthase (CRLS1, Q9UJA2); CDP-diacylglycerol--glycerol-3-phosphate 3-phosphatidyltransferase, mitochondrial (PGS1, Q32NB8); Glycerol-3-phosphate acyltransferase 1, mitochondrial (GPAM, Q9HCL2); Glycerol-3-phosphate dehydrogenase [NAD(+)], cytoplasmic (GPD1, P21695); Phosphatidylglycerophosphatase and protein-tyrosine phosphatase 1 (PTPMT1, Q8WUK0); 1-acyl-sn-glycerol-3-phosphate acyltransferase epsilon (AGPAT5, Q9NUQ2)

## Metabolites
CDP-DG(i-12:0/i-24:0); CDP-DG(i-16:0/i-17:0); CL(i-12:0/i-24:0/i-16:0/i-17:0); Coenzyme A; Cytidine monophosphate; Cytidine triphosphate; Dihydroxyacetone phosphate; Glycerol 3-phosphate; Hydrogen Ion; Isododecanoyl-CoA; Isotetracosanoyl-CoA; LPA(i-12:0/0:0); NAD; NADH; PA(i-12:0/i-24:0); PG(i-12:0/i-24:0); PGP(i-12:0/i-24:0); Phosphate; Pyrophosphate; Water

## Reactions
1. NADH + Dihydroxyacetone phosphate + Hydrogen Ion => NAD + Glycerol 3-phosphate; catalysed by Glycerol-3-phosphate dehydrogenase [NAD(+)], cytoplasmic (GPD1)
2. Isododecanoyl-CoA + Glycerol 3-phosphate => Coenzyme A + LPA(i-12:0/0:0); catalysed by Glycerol-3-phosphate acyltransferase 1, mitochondrial (GPAM)
3. LPA(i-12:0/0:0) + Isotetracosanoyl-CoA => Coenzyme A + PA(i-12:0/i-24:0); catalysed by 1-acyl-sn-glycerol-3-phosphate acyltransferase epsilon (AGPAT5)
4. PA(i-12:0/i-24:0) + Cytidine triphosphate => CDP-DG(i-12:0/i-24:0) + Pyrophosphate; catalysed by Phosphatidate cytidylyltransferase 2 (CDS2); EC 2.7.7.41
5. CDP-DG(i-12:0/i-24:0) + Glycerol 3-phosphate => Cytidine monophosphate + PGP(i-12:0/i-24:0); catalysed by CDP-diacylglycerol--glycerol-3-phosphate 3-phosphatidyltransferase, mitochondrial (PGS1); EC 2.7.8.5
6. Water + PGP(i-12:0/i-24:0) => PG(i-12:0/i-24:0) + Phosphate; catalysed by Phosphatidylglycerophosphatase and protein-tyrosine phosphatase 1 (PTPMT1)
7. PG(i-12:0/i-24:0) + CDP-DG(i-16:0/i-17:0) => Cytidine monophosphate + CL(i-12:0/i-24:0/i-16:0/i-17:0); catalysed by Cardiolipin synthase (CRLS1)

## Linked pathways
Glycolysis via Dihydroxyacetone phosphate

## References
PMID 16678169, PMID 21173190, PMID 22409430, PMID 18238778, PMID 16460752, PMID 24549054, PMID 7772607, PMID 14702039, PMID 17974005